Pathway: Carbon fixation in photosynthetic organisms - Corallococcus macrosporus DSM 14697
KEGG pathway mmas00710
Organism: Corallococcus macrosporus DSM 14697 (Prokaryotes > Bacteria > Myxococcota > Corallococcus)
Genes are placed on KEGG's reference pathway by orthology. The organism may not use every step.
Class: Metabolism > Energy metabolism

CAM (Crassulacean acid metabolism), dark (module M00168, complete in this genome):
1) Phosphoenolpyruvate + CO2 => Oxaloacetate. Orthophosphate + Oxaloacetate <=> H2O + Phosphoenolpyruvate + CO2 (R00345, EC 4.1.1.31). Catalysed by phosphoenolpyruvate carboxylase: MYMAC_004471.
2) Oxaloacetate => (S)-Malate. (S)-Malate + NAD+ <=> Oxaloacetate + NADH + H+ (R00342, EC 1.1.1.37). Catalysed by malate dehydrogenase: MYMAC_003480.

Reductive pentose phosphate cycle (Calvin cycle) (module M00165, partly present):
1) CO2 + D-Ribulose 1,5-bisphosphate => 3-Phospho-D-glycerate. Reaction R00024. No gene is listed for this step.
2) 3-Phospho-D-glycerate => 3-Phospho-D-glyceroyl phosphate. ATP + 3-Phospho-D-glycerate <=> ADP + 3-Phospho-D-glyceroyl phosphate (R01512, EC 2.7.2.3). Catalysed by phosphoglycerate kinase: MYMAC_002780.
3) 3-Phospho-D-glyceroyl phosphate => D-Glyceraldehyde 3-phosphate. D-Glyceraldehyde 3-phosphate + Orthophosphate + NAD+ <=> 3-Phospho-D-glyceroyl phosphate + NADH + H+ (R01061, EC 1.2.1.12). Catalysed by glyceraldehyde 3-phosphate dehydrogenase (phosphorylating): MYMAC_002779.
4) D-Glyceraldehyde 3-phosphate <=> Glycerone phosphate (R01015, EC 5.3.1.1). Catalysed by triosephosphate isomerase (TIM): MYMAC_002781.
5) D-Glyceraldehyde 3-phosphate + Glycerone phosphate => D-Fructose 1,6-bisphosphate. D-Fructose 1,6-bisphosphate <=> Glycerone phosphate + D-Glyceraldehyde 3-phosphate (R01068, EC 4.1.2.13). Catalysed by fructose-bisphosphate aldolase, class I: MYMAC_003692.
6) D-Fructose 1,6-bisphosphate => D-Fructose 6-phosphate. Reaction R00762. No gene is listed for this step.
7) D-Fructose 6-phosphate + D-Glyceraldehyde 3-phosphate <=> D-Erythrose 4-phosphate + D-Xylulose 5-phosphate (R01067, EC 2.2.1.1). Catalysed by transketolase: MYMAC_007075.
8) D-Erythrose 4-phosphate + Glycerone phosphate => Sedoheptulose 1,7-bisphosphate. Sedoheptulose 1,7-bisphosphate <=> Glycerone phosphate + D-Erythrose 4-phosphate (R01829, EC 4.1.2.13). Catalysed by fructose-bisphosphate aldolase, class I: MYMAC_003692.
9) From the product of step 7: D-Erythrose 4-phosphate + D-Fructose 6-phosphate => Sedoheptulose 7-phosphate + D-Glyceraldehyde 3-phosphate. Sedoheptulose 7-phosphate + D-Glyceraldehyde 3-phosphate <=> D-Erythrose 4-phosphate + D-Fructose 6-phosphate (R08575, EC 2.2.1.2). Catalysed by transaldolase: MYMAC_005709.
10) From the product of step 8: Sedoheptulose 1,7-bisphosphate => Sedoheptulose 7-phosphate. Reaction R01845. No gene is listed for this step.
11) Sedoheptulose 7-phosphate + D-Glyceraldehyde 3-phosphate <=> D-Ribose 5-phosphate + D-Xylulose 5-phosphate (R01641, EC 2.2.1.1). Catalysed by transketolase: MYMAC_007075.
12) D-Ribose 5-phosphate <=> D-Ribulose 5-phosphate (R01056, EC 5.3.1.6). Catalysed by ribose 5-phosphate isomerase A: MYMAC_005290; ribose 5-phosphate isomerase B: MYMAC_004665.
13) From the product of step 11: D-Xylulose 5-phosphate => D-Ribulose 5-phosphate. D-Ribulose 5-phosphate <=> D-Xylulose 5-phosphate (R01529, EC 5.1.3.1). Catalysed by ribulose-phosphate 3-epimerase: MYMAC_006031.
14) D-Ribulose 5-phosphate => D-Ribulose 1,5-bisphosphate. Reaction R01523. No gene is listed for this step.

Modules complete in this genome:
- CAM (Crassulacean acid metabolism), dark (M00168)
